Cardiolipin Biosynthesis CL(22:5(4Z,7Z,10Z,13Z,16Z)/22:5(7Z,10Z,13Z,16Z,19Z)/20:4(5Z,8Z,11Z,14Z)/22:5(4Z,7Z,10Z,13Z,16Z)) (SMP0255303)

Organism: Homo sapiens
Category: Metabolite Pathway / Metabolic

Summary
Cardiolipin (CL) is an important component of the inner mitochondrial membrane where it constitutes about 20% of the total lipid composition. It is essential for the optimal function of numerous enzymes that are involved in mitochondrial energy metabolism (Wikipedia). Cardiolipin biosynthesis occurs mainly in the mitochondria, but there also exists an alternative synthesis route for CDP-diacylglycerol that takes place in the endoplasmic reticulum. This second route may supplement this pathway. All membrane-localized enzymes are coloured dark green in the image. First, dihydroxyacetone phosphate (or glycerone phosphate) from glycolysis is used by the cytosolic enzyme glycerol-3-phosphate dehydrogenase [NAD(+)] to synthesize sn-glycerol 3-phosphate. Second, the mitochondrial outer membrane enzyme glycerol-3-phosphate acyltransferase esterifies an acyl-group to the sn-1 position of sn-glycerol 3-phosphate to form 1-acyl-sn-glycerol 3-phosphate (lysophosphatidic acid or LPA). Third, the enzyme 1-acyl-sn-glycerol-3-phosphate acyltransferase converts LPA into phosphatidic acid (PA or 1,2-diacyl-sn-glycerol 3-phosphate) by esterifying an acyl-group to the sn-2 position of the glycerol backbone. PA is then transferred to the inner mitochondrial membrane to continue cardiolipin synthesis. Fourth, magnesium-dependent phosphatidate cytidylyltransferase catalyzes the conversion of PA into CDP-diacylglycerol. Fifth, CDP-diacylglycerol--glycerol-3-phosphate 3-phosphatidyltransferase synthesizes phosphatidylglycerophosphate (PGP). Sixth, phosphatidylglycerophosphatase and protein-tyrosine phosphatase dephosphorylates PGP to form phosphatidylglycerol (PG). Last, cardiolipin synthase catalyzes the synthesis of cardiolipin by transferring a phosphatidyl group from a second CDP-diacylglycerol to PG. It requires a divalent metal cation cofactor.

Reactions among these elements
1. Dihydroxyacetone phosphate + NADH => Glycerol 3-phosphate + NAD; catalysed by Glycerol-3-phosphate dehydrogenase [NAD(+)], cytoplasmic (GPD1)
2. Osbondoyl-CoA + Glycerol 3-phosphate => Coenzyme A + LysoPA(22:5(4Z,7Z,10Z,13Z,16Z)/0:0); catalysed by Glycerol-3-phosphate acyltransferase (GPAM)
3. LysoPA(22:5(4Z,7Z,10Z,13Z,16Z)/0:0) + Clupanodonoyl-CoA => PA(22:5(4Z,7Z,10Z,13Z,16Z)/22:5(7Z,10Z,13Z,16Z,19Z)) + Coenzyme A; catalysed by 1-Acyl-sn-glycerol-3-phosphate acyltransferase epsilon (AGPAT5)
4. Cytidine triphosphate + PA(22:5(4Z,7Z,10Z,13Z,16Z)/22:5(7Z,10Z,13Z,16Z,19Z)) => Pyrophosphate + CDP-DG(22:5(4Z,7Z,10Z,13Z,16Z)/22:5(7Z,10Z,13Z,16Z,19Z)); catalysed by Phosphatidate cytidylyltransferase 2 (CDS2)
5. CDP-DG(22:5(4Z,7Z,10Z,13Z,16Z)/22:5(7Z,10Z,13Z,16Z,19Z)) + Glycerol 3-phosphate => PGP(22:5(4Z,7Z,10Z,13Z,16Z)/22:5(7Z,10Z,13Z,16Z,19Z)) + Cytidine monophosphate; catalysed by CDP-diacylglycerol--glycerol-3-phosphate 3-phosphatidyltransferase, mitochondrial (PGS1)

Proteins
Glycerol-3-phosphate dehydrogenase [NAD(+)], cytoplasmic (GPD1, P21695); 1-Acyl-sn-glycerol-3-phosphate acyltransferase epsilon (AGPAT5, Q9NUQ2); Phosphatidate cytidylyltransferase 2 (CDS2, O95674); CDP-diacylglycerol--glycerol-3-phosphate 3-phosphatidyltransferase, mitochondrial (PGS1, Q32NB8); Phosphatidylglycerophosphatase and protein-tyrosine phosphatase 1 (PTPMT1, Q8WUK0); Cardiolipin synthase (CRLS1, Q9UJA2); Glycerol-3-phosphate acyltransferase

Genes in the diagram
GPAM

Metabolites
CDP-DG(20:4(5Z,8Z,11Z,14Z)/22:5(4Z,7Z,10Z,13Z,16Z)); CDP-DG(22:5(4Z,7Z,10Z,13Z,16Z)/22:5(7Z,10Z,13Z,16Z,19Z)); Clupanodonoyl-CoA; Coenzyme A; Cytidine monophosphate; Cytidine triphosphate; Dihydroxyacetone phosphate; Glycerol 3-phosphate; Hydrogen Ion; LysoPA(22:5(4Z,7Z,10Z,13Z,16Z)/0:0); NAD; NADH; Osbondoyl-CoA; PA(22:5(4Z,7Z,10Z,13Z,16Z)/22:5(7Z,10Z,13Z,16Z,19Z)); PG(16:0/16:0); PGP(22:5(4Z,7Z,10Z,13Z,16Z)/22:5(7Z,10Z,13Z,16Z,19Z)); Phosphate; Pyrophosphate; Water

References
PMID 16678169, PMID 21173190, PMID 22409430, PMID 16460752, PMID 24549054, PMID 7772607, PMID 14702039, PMID 17974005